473819.7 (emmamglass/ProbioticsAndWomensHealth): Pentose phosphate pathway
Organism: Bifidobacterium dentium ATCC 27678
20 reactions and 24 genes.
The model file names no subsystems; reactions are grouped by the subsystem or pathway that their identifiers have in BiGG, VMH, KEGG or MetaCyc, so a group may be only a fragment of its pathway.
Identifiers like phau:PH4a_17015 are KEGG genes, often of other species, which seem to stand in for this genome's matching genes.

- D-Ribose + ATP <-> ADP + H+ + ribose-5-phosphate in the cytosol. Ribokinase (EC 2.7.1.15), encoded by phau:PH4a_17015 or mbj:KQ51_01759 or bde:BDP_2024.
- ribose-5-phosphate + ATP <-> AMP + H+ + PRPP in the cytosol. 5-phosphoribose pyrophosphorylase (EC 2.7.6.1), encoded by bdn:BBDE_1201 or bde:BDP_2023.
- ribose-5-phosphate <-> D-Ribulose5-phosphate in the cytosol. 5-phosphoribose isomerase (EC 5.3.1.6), encoded by bde:BDP_0477.
- 6-Phospho-D-gluconate + NADP <-> D-Ribulose5-phosphate + NADPH + CO2 in the cytosol. Phosphogluconate Dehydrogenase (Decarboxylating) (EC 1.1.1.351, 1.1.1.44), encoded by bde:BDP_0295 or snu:SPNA45_01674 or bde:BDP_0847.
- D-Ribulose5-phosphate <-> D-Xylulose5-phosphate in the cytosol. Erythrose-4-Phosphate Epimerase (EC 5.1.3.1), encoded by bde:BDP_1189.
- D-Xylulose5-phosphate + Phosphate -> Glyceraldehyde3-phosphate + H2O + Acetylphosphate in the cytosol. D-Xylulose 5-Phosphate D-Glyceraldehyde-3-Phosphate-Lyase (Adding Phosphate; Acetyl-Phosphate-Forming) (EC 4.1.2.22, 4.1.2.9), encoded by bde:BDP_1006.
- Sedoheptulose7-phosphate + Glyceraldehyde3-phosphate <-> D-fructose-6-phosphate + D-Erythrose4-phosphate in the cytosol. Transaldolase (EC 2.2.1.2), encoded by bde:BDP_1144.
- D-Xylulose5-phosphate + D-Erythrose4-phosphate <-> Glyceraldehyde3-phosphate + 6-O-phosphonato-beta-D-fructofuranose in the cytosol. D-Fructose 6-phosphate:D-glyceraldehyde-3-phosphate glycolaldehyde transferase (EC 2.2.1.1), encoded by bde:BDP_1145.
- D-Xylulose5-phosphate + alpha-D-Ribose 5-phosphate <-> Glyceraldehyde3-phosphate + Sedoheptulose7-phosphate in the cytosol. Transketolase (EC 2.2.1.1), encoded by bde:BDP_1145.
- D-arabino-6-Phospho-hex-3-ulose <-> 6-O-phosphonato-beta-D-fructofuranose in the cytosol. D-Arabino-Hex-3-Ulose-6-Phosphate Isomerase (EC 5.3.1.27), encoded by bde:BDP_0014.
- Formaldehyde + D-Ribulose5-phosphate <-> D-arabino-6-Phospho-hex-3-ulose in the cytosol. D-Arabino-Hex-3-Ulose-6-Phosphate Formaldehyde-Lyase (D-Ribulose-5-Phosphate-Forming) (EC 4.1.2.43), encoded by bde:BDP_0013.
- deoxyribose-5-phosphate + ADP + H+ <-> Thyminose + ATP in the cytosol. Deoxyribokinase (EC 2.7.1.15), encoded by phau:PH4a_17015 or mbj:KQ51_01759 or bde:BDP_2024.
- ATP + 2-keto-3-deoxygluconate <-> 2-Dehydro-3-deoxy-D-galactonate 6-phosphate + ADP + H+ in the cytosol. ATP:2-dehydro-3-deoxy-D-gluconate 6-phosphotransferase (EC 2.7.1.45), encoded by bde:BDP_0012 or pse:NH8B_4087.
- GLCN + ATP <-> ADP + H+ + 6-Phospho-D-gluconate in the cytosol. Gluconokinase (EC 2.7.1.12), encoded by bde:BDP_0297.
- 6-phospho-D-glucono-1-5-lactone + H2O <-> H+ + 6-Phospho-D-gluconate in the cytosol. 6-Phosphogluconolactonase (EC 3.1.1.31), encoded by bde:BDP_0848.
- Ribose 1-phosphate <-> alpha-D-Ribose 5-phosphate in the cytosol. Phosphoglucomutase (EC 5.4.2.2, 5.4.2.7), encoded by bde:BDP_0481 or stur:STURON_00823.
- Glycerate + ATP <-> ADP + H+ + 2-Phospho-D-glycerate in the cytosol. ATP:(R)-glycerate 2-phosphotransferase (EC 2.7.1.-, 2.7.1.165, 2.7.1.31), encoded by bde:BDP_1377.
- NADP + beta-D-Glucose 6-phosphate <-> NADPH + H+ + 6-phospho-D-glucono-1-5-lactone in the cytosol. 6-phosphoglucose dehydrogenase (EC 1.1.1.49), encoded by bdn:BBDE_0812.
- NADP + beta-D-Glucose <-> Gluconolactone + NADPH + H+ in the cytosol. beta-D-Glucose:NADP+ 1-oxoreductase (EC 1.1.1.119, 1.1.1.47), encoded by boj:CBF45_02215.
- NAD + beta-D-Glucose <-> NADH + H+ + Gluconolactone in the cytosol. beta-D-Glucose:NAD+ 1-oxoreductase (EC 1.1.1.118, 1.1.1.47), encoded by boj:CBF45_02215.